A KEGG organism pathway
Organism: Prochlorococcus sp. MIT 0801 (Prokaryotes > Bacteria > Cyanobacteriota > Prochlorococcus)
Projected from a reference pathway through KEGG orthologs, so not all of it need apply to this organism.

Reaction sequence 1
1) L-Glutamate => N-Acetyl-L-glutamate. Acetyl-CoA + L-Glutamate <=> CoA + N-Acetyl-L-glutamate (R00259, EC 2.3.1.1). Catalysed by glutamate N-acetyltransferase / amino-acid N-acetyltransferase: EW15_0067.
2) N-Acetyl-L-glutamate => N-Acetyl-L-glutamate 5-phosphate. ATP + N-Acetyl-L-glutamate <=> ADP + N-Acetyl-L-glutamate 5-phosphate (R02649, EC 2.7.2.8). Catalysed by acetylglutamate kinase: EW15_0597.
3) N-Acetyl-L-glutamate 5-phosphate => N-Acetyl-L-glutamate 5-semialdehyde. N-Acetyl-L-glutamate 5-semialdehyde + Orthophosphate + NADP+ <=> N-Acetyl-L-glutamate 5-phosphate + NADPH + H+ (R03443, EC 1.2.1.38). Catalysed by N-acetyl-gamma-glutamyl-phosphate reductase: EW15_1007.
4) N-Acetyl-L-glutamate 5-semialdehyde => N-Acetylornithine. N-Acetylornithine + 2-Oxoglutarate <=> N-Acetyl-L-glutamate 5-semialdehyde + L-Glutamate (R02283, EC 2.6.1.11). Catalysed by acetylornithine/N-succinyldiaminopimelate aminotransferase: EW15_1779.
5) N-Acetylornithine <=> L-Ornithine. N-Acetylornithine + L-Glutamate <=> L-Ornithine + N-Acetyl-L-glutamate (R02282, EC 2.3.1.35). Catalysed by glutamate N-acetyltransferase / amino-acid N-acetyltransferase: EW15_0067.

Reaction sequence 2
1) Carbamoyl phosphate + L-Ornithine => L-Citrulline. Carbamoyl phosphate + L-Ornithine <=> Orthophosphate + L-Citrulline (R01398, EC 2.1.3.3). Catalysed by ornithine carbamoyltransferase: EW15_1739.
2) L-Citrulline + L-Aspartate => N-(L-Arginino)succinate. ATP + L-Citrulline + L-Aspartate <=> AMP + Diphosphate + N-(L-Arginino)succinate (R01954, EC 6.3.4.5). Catalysed by argininosuccinate synthase: EW15_2276.
3) N-(L-Arginino)succinate => L-Arginine + Fumarate. N-(L-Arginino)succinate <=> Fumarate + L-Arginine (R01086, EC 4.3.2.1). Catalysed by argininosuccinate lyase: EW15_0013.

Reaction sequence 3 (genes listed for only part of it)
1) Ammonia => L-Glutamine. ATP + L-Glutamate + Ammonia <=> ADP + Orthophosphate + L-Glutamine (R00253, EC 6.3.1.2). Catalysed by glutamine synthetase: EW15_0822.
2) L-Glutamine => Carbamoyl phosphate. 2 ATP + L-Glutamine + HCO3- + H2O <=> 2 ADP + Orthophosphate + L-Glutamate + Carbamoyl phosphate (R00575, EC 6.3.5.5). Catalysed by carbamoyl-phosphate synthase large subunit: EW15_0909; carbamoyl-phosphate synthase small subunit: EW15_0945.
3) Carbamoyl phosphate => L-Citrulline. Reaction R01398 (EW15_1739), as in step 1 of reaction sequence 2.
4) L-Citrulline => N-(L-Arginino)succinate. Reaction R01954 (EW15_2276), as in step 2 of reaction sequence 2.
5) N-(L-Arginino)succinate => L-Arginine. Reaction R01086 (EW15_0013), as in step 3 of reaction sequence 2.
6) L-Arginine => CO2 + Ammonia. Reaction R13308. No gene is listed for this step.

Further reactions
- L-Glutamine => Ammonia. L-Glutamine + H2O <=> L-Glutamate + Ammonia (R00256, EC 3.5.1.2, 6.3.5.5). Catalysed by carbamoyl-phosphate synthase large subunit: EW15_0909; carbamoyl-phosphate synthase small subunit: EW15_0945; phosphoribosylformylglycinamidine synthase subunit PurQ / glutaminase: EW15_0869.
- Urea => Ammonia + HCO3-. Urea + 2 H2O <=> HCO3- + 2 Ammonia (R13420, EC 3.5.1.5). Catalysed by urease subunit alpha: EW15_1987; urease subunit beta: EW15_1986; urease subunit gamma: EW15_1985.
- 2-Oxoglutarate => L-Glutamate. L-Aspartate + 2-Oxoglutarate <=> Oxaloacetate + L-Glutamate (R00355, EC 2.6.1.1). Catalysed by aspartate aminotransferase: EW15_0775.

This pathway is Arginine biosynthesis - Prochlorococcus sp. MIT 0801.
KEGG pathway prm00220
Class: Metabolism > Amino acid metabolism

Modules complete in this genome
- Ornithine biosynthesis, glutamate => ornithine (M00028)
- Arginine biosynthesis, ornithine => arginine (M00844)
